Organism: Homo sapiens
Category: Metabolic

## Summary
A triglyceride (TG, triacylglycerol, TAG, or triacylglyceride) is an ester derived from glycerol and three fatty acids. Triglycerides are the main constituents of body fat in humans and other animals, as well as vegetable fat. They are also present in the blood to enable the bidirectional transference of adipose fat and blood glucose from the liver, and are a major component of human skin oils. (Wikipedia) De novo biosynthesis of triglycerides is also known as the phosphatidic acid pathway, and it is mainly associated with the liver and adipose tissue. All membrane-localized enzymes are coloured dark green in the image. First, dihydroxyacetone phosphate (or glycerone phosphate) from glycolysis is used by the cytosolic enzyme glycerol-3-phosphate dehydrogenase [NAD(+)] to synthesize sn-glycerol 3-phosphate. Second, the mitochondrial outer membrane enzyme glycerol-3-phosphate acyltransferase esterifies an acyl-group to the sn-1 position of sn-glycerol 3-phosphate to form 1-acyl-sn-glycerol 3-phosphate (lysophosphatidic acid or LPA). The next three steps are localized to the endoplasmic reticulum membrane. The enzyme 1-acyl-sn-glycerol-3-phosphate acyltransferase converts LPA into phosphatidic acid (1,2-diacyl-sn-glycerol 3-phosphate) by esterifying an acyl-group to the sn-2 position of the glycerol backbone. Next, magnesium-dependent phosphatidate phosphatase catalyzes the conversion of phosphatidic acid into diacylglycerol. Last, the enzyme diacylglycerol O-acyltransferase synthesizes triacylglycerol from diacylglycerol and a fatty acyl-CoA.

## Reactions
1. NADH + Dihydroxyacetone phosphate + Hydrogen Ion => NAD + Glycerol 3-phosphate; enzyme: Glycerol-3-phosphate dehydrogenase [NAD(+)], cytoplasmic (GPD1)
2. Tetracosanoyl-CoA + Glycerol 3-phosphate => Coenzyme A + LPA(24:0/0:0); enzyme: Glycerol-3-phosphate acyltransferase 1, mitochondrial (GPAM)
3. Linoleoyl-CoA + LPA(24:0/0:0) => Coenzyme A + PA(24:0/18:2(9Z,12Z)); enzyme: 1-acyl-sn-glycerol-3-phosphate acyltransferase alpha (AGPAT1)
4. Water + PA(24:0/18:2(9Z,12Z)) => DG(24:0/18:2(9Z,12Z)/0:0) + Phosphate; enzyme: Phosphatidate phosphatase LPIN1 (LPIN1)
5. DG(24:0/18:2(9Z,12Z)/0:0) + Eicosatetraenoyl-CoA => Coenzyme A + TG(24:0/18:2(9Z,12Z)/20:4(8Z,11Z,14Z,17Z)); enzyme: Diacylglycerol O-acyltransferase 1 (DGAT1)

## Linked pathways
Glycolysis via Dihydroxyacetone phosphate

## Proteins
Glycerol-3-phosphate acyltransferase 1, mitochondrial (GPAM, Q9HCL2); Glycerol-3-phosphate dehydrogenase [NAD(+)], cytoplasmic (GPD1, P21695); 1-acyl-sn-glycerol-3-phosphate acyltransferase alpha (AGPAT1, Q99943); Diacylglycerol O-acyltransferase 1 (DGAT1, O75907); Phosphatidate phosphatase LPIN1 (LPIN1, Q14693)

## Metabolites
Coenzyme A; DG(24:0/18:2(9Z,12Z)/0:0); Dihydroxyacetone phosphate; Eicosatetraenoyl-CoA; Glycerol 3-phosphate; Hydrogen Ion; LPA(24:0/0:0); Linoleoyl-CoA; NAD; NADH; PA(24:0/18:2(9Z,12Z)); Phosphate; TG(24:0/18:2(9Z,12Z)/20:4(8Z,11Z,14Z,17Z)); Tetracosanoyl-CoA; Water

## References
PMID 18238778, PMID 21873652, PMID 16214399, PMID 8944226, PMID 24549054, PMID 7772607, PMID 14702039, PMID 17974005

Pathway: De Novo Triacylglycerol Biosynthesis TG(24:0/18:2(9Z,12Z)/20:4(8Z,11Z,14Z,17Z)) (SMP0020404, PW021279)